AGORA2 Staphylococcus epidermidis A487: Pentose and glucuronate interconversions
Organism: Staphylococcus epidermidis A487
7 reactions and 8 genes.

- L-arabinitol + NADP+ <=> L-arabinose + H+ + NADPH in the cytosol. L-arabinitol:NADP oxidoreductase (EC 1.1.1.21), encoded by SEA486_RS01755 or SEA486_RS02230 or SEA486_RS06540.
- D-glucuronate <=> D-Fructuronate in the cytosol. glucuronate isomerase (D-glucuronate) (EC 5.3.1.12), encoded by SEA486_RS00090.
- D-Mannonate + NAD+ <=> D-Fructuronate + H+ + NADH in the cytosol. Mannonate oxidoreductase (EC 1.1.1.57), encoded by SEA486_RS00100.
- D-Galacturonate <=> D-Tagaturonate in the cytosol. glucuronate isomerase (D-galacturonate) (EC 5.3.1.12), encoded by SEA486_RS00090.
- D-Mannonate => 2-Dehydro-3-deoxy-D-gluconate + H2O in the cytosol. D-mannonate hydrolyase (EC 4.2.1.8), encoded by SEA486_RS00095.
- 2-Dehydro-3-deoxy-D-gluconate + ATP => 2-Dehydro-3-deoxy-D-gluconate 6-phosphate + ADP + H+ in the cytosol. 2-dehydro-3-deoxygluconokinase (EC 2.7.1.178, 2.7.1.45), encoded by SEA486_RS00080.
- L-Ribulose 5-phosphate <=> L-Xylulose 5-phosphate in the cytosol. L-ribulose-5-phosphate 3-epimerase (EC 5.1.3.22, 5.-.-.-), encoded by 904143.3.747_38.peg.

Genes: SEA486_RS01755, SEA486_RS02230, SEA486_RS06540, SEA486_RS00080, SEA486_RS00090, SEA486_RS00100, SEA486_RS00095, 904143.3.747_38.peg